One subsystem of bin72.mdl (vicru93/Community-scale-metabolic-modelling-in-AD), a genome-scale metabolic model of an organism or community that the file does not name: 9 reactions and 7 genes.
The model file names no subsystems; reactions are grouped by the subsystem or pathway that their identifiers have in BiGG, VMH, KEGG or MetaCyc, so a group may be only a fragment of its pathway.

- D-Ribulose5-phosphate => Formate + H+ + 3-4-dihydroxy-2-butanone4-phosphate in the cytosol. D-ribulose 5-phosphate formate-lyase (L-3,4-dihydroxybutan-2-one 4-phosphate-forming) (EC 4.1.99.12), encoded by bin72.fa_assembly.RAST.CDS.1419.
- 4--1-D-Ribitylamino-5-aminouracil + 3-4-dihydroxy-2-butanone4-phosphate => 2 H2O + Phosphate + H+ + 6-7-Dimethyl-8--1-D-ribityllumazine in the cytosol. 5-amino-6-(D-ribitylamino)uracil butanedionetransferase (EC 2.5.1.78), encoded by bin72.fa_assembly.RAST.CDS.1554_mRNA and bin72.fa_assembly.RAST.CDS.1554.
- H+ + 2 6-7-Dimethyl-8--1-D-ribityllumazine => Riboflavin + 4--1-D-Ribitylamino-5-aminouracil in the cytosol. 6,7-Dimethyl-8-(1-D-ribityl)lumazine:6,7-dimethyl-8-(1-D-ribityl)lumazine 2,3-butanediyltransferase (EC 2.5.1.9), encoded by bin72.fa_assembly.RAST.CDS.702_mRNA and bin72.fa_assembly.RAST.CDS.702.
- ATP + Riboflavin <=> ADP + FMN + H+ in the cytosol. ATP:riboflavin 5'-phosphotransferase (EC 2.7.1.26), encoded by bin72.fa_assembly.RAST.CDS.1575.
- ATP + FMN => PPi + FAD in the cytosol. ATP:FMN adenylyltransferase (EC 2.7.7.2), encoded by bin72.fa_assembly.RAST.CDS.1575.
- 3 H2O + GTP => PPi + Formate + 3 H+ + 2,5-Diamino-6-(5'-phosphoribosylamino)-4-pyrimidineone in the cytosol. GTP 7,8-8,9-dihydrolase (diphosphate-forming) (EC 3.5.4.25), encoded by bin72.fa_assembly.RAST.CDS.1419.
- H2O + H+ + 2,5-Diamino-6-(5'-phosphoribosylamino)-4-pyrimidineone => NH3 + 5-Amino-6--5-phosphoribosylaminouracil in the cytosol. 2,5-Diamino-6-hydroxy-4-(5-phosphoribosylamino)-pyrimidine 2-aminohydrolase (EC 3.5.4.26), encoded by bin72.fa_assembly.RAST.CDS.2272.
- NADP + 5-Amino-6--5-phosphoribitylaminouracil <=> NADPH + H+ + 5-Amino-6--5-phosphoribosylaminouracil in the cytosol. 5-amino-6-(5-phosphoribitylamino)uracil:NADP+ 1'-oxidoreductase (EC 1.1.1.193), encoded by bin72.fa_assembly.RAST.CDS.2272.
- H2O + H+ + 2,5-diamino-6-ribitylamino-4(3H)-pyrimidinone 5'-phosphate => NH3 + 5-Amino-6--5-phosphoribitylaminouracil in the cytosol. 2,5-diamino-6-ribitylamino-4(3H)-pyrimidinone 5'-phosphate deaminase (EC 3.5.4.-), encoded by bin72.fa_assembly.RAST.CDS.2272.

Subsystem: Riboflavin metabolism